Galactose metabolism in Escherichia coli KTE173
Subsystem of AGORA2 Escherichia coli KTE173, a genome-scale metabolic model of Escherichia coli KTE173, version 2.01. It holds 15 reactions and 24 genes.

1. galactose-6-phosphate isomerase, EC 5.3.1.26
   6-Phospho-D-galactose <-> D-Tagatose 6-phosphate  (cytosol)
   Genes: A133_RS21100 or WP_000151755.1

2. Galactitol-1-phosphate dehydrogenase, EC 1.1.1.251
   Galactitol 1-phosphate + NAD+ <-> H+ + NADH + D-Tagatose 6-phosphate  (cytosol)
   Genes: (WP_000844233.1 or A133_RS11485) or (A133_RS11485 or WP_000844233.1)

3. galactonate dehydratase, EC 4.2.1.6
   D-Galactonate -> 2-Dehydro-3-deoxy-D-galactonate + H2O  (cytosol)
   Genes: A133_RS01630 or A133_RS01630

4. 2-dehydro-3-deoxygalactonokinase, EC 2.7.1.58
   2-Dehydro-3-deoxy-D-galactonate + ATP -> 2-Dehydro-3-deoxy-D-galactonate 6-phosphate + ADP + H+  (cytosol)
   Genes: A133_RS00885 or A133_RS01620

5. 2-dehydro-3-deoxy-6-phosphogalactonate aldolase, EC 4.1.2.21
   2-Dehydro-3-deoxy-D-galactonate 6-phosphate <-> Glyceraldehyde 3-phosphate + Pyruvate  (cytosol)
   Genes: (A133_RS01625 or A133_RS00890) or A133_RS04795

6. Tagatose-bisphosphate aldolase, EC 4.1.2.40
   D-Tagatose 1,6-biphosphate <-> Dihydroxyacetone phosphate + Glyceraldehyde 3-phosphate  (cytosol)
   Genes: A133_RS04430

7. galactitol-1-phosphate:NAD+ oxidoreductase
   Galactitol 1-phosphate + NAD+ <-> L-Tagatose 6-phosphate + NADH  (cytosol)
   Genes: A133_RS11485 or WP_000844233.1

8. 3-Ketolactose galactohydrolase
   3-Ketolactose + H2O <-> 3-Keto-beta-D-galactose + beta D-glucose  (cytosol)
   Genes: A133_RS19605

9. b-galactosidase, EC 3.2.1.23
   H2O + Lactose -> D-Galactose + D-glucose  (cytosol)
   Genes: A133_RS19605 or A133_RS19605

10. Galactokinase, EC 2.7.1.6
   ATP + D-Galactose -> ADP + D-galactopyranose 1-phosphate + H+  (cytosol)
   Genes: WP_000053415.1 or A133_RS17735

11. Galactose-1-Phosphate Uridylyltransferase, EC 2.7.7.10, 2.7.7.64
   D-galactopyranose 1-phosphate + H+ + UTP <-> Diphosphate + UDP-D-galactose(2-)  (cytosol)
   Genes: WP_000191512.1 or A133_RS17730

12. UDPglucose 4-Epimerase, EC 5.1.3.2
   UDPglucose <-> UDP-D-galactose(2-)  (cytosol)
   Genes: WP_001265440.1 or A133_RS17725

13. UDPglucose-Hexose-1-Phosphate Uridylyltransferase, EC 2.7.7.12
   D-galactopyranose 1-phosphate + UDPglucose <-> D-Glucose 1-phosphate + UDP-D-galactose(2-)  (cytosol)

14. UTP-Glucose-1-Phosphate Uridylyltransferase, EC 2.7.7.9
   D-Glucose 1-phosphate + H+ + UTP <-> Diphosphate + UDPglucose  (cytosol)
   Genes: A133_RS11695 or WP_000183060.1 or WP_000718995.1 or A133_RS15160

15. 1,4-Lactone hydroxyacylhydrolase
   1,4-Lactone + H2O <-> 4-Hydroxyacid + H+  (cytosol)
   Genes: WP_000152940.1 or WP_000635528.1

Genes: A133_RS00885, A133_RS01620, A133_RS01625, A133_RS00890, A133_RS04795, A133_RS21100, WP_000151755.1, A133_RS01630, WP_000053415.1, A133_RS17735, WP_000191512.1, A133_RS17730, A133_RS11695, WP_000183060.1, WP_000718995.1, A133_RS15160, WP_000844233.1, A133_RS11485, A133_RS19605, WP_000152940.1, WP_000635528.1, A133_RS04430, WP_001265440.1, A133_RS17725